One subsystem of BiGGr 562_55805, a genome-scale metabolic model of Escherichia coli (genome 562.55805): 3 reactions and 2 genes.
The model file names no subsystems; reactions are grouped by the subsystem or pathway that their identifiers have in BiGG, VMH, KEGG or MetaCyc, so a group may be only a fragment of its pathway.

1. guanylate cyclase, EC 4.6.1.1, 4.6.1.2
   GTP(4-) => 3',5'-cyclic GMP(1-) + diphosphate(3-)  (cytosol)
   Rhea 13665

2. guanosine-5'-triphosphate,3'-diphosphate diphosphatase, EC 3.6.1.11, 3.6.1.40
   guanosine 3'-diphosphate 5'-triphosphate(7-) + H2O => hydron + phosphate + guanosine 3',5'-bis(diphosphate)(6-)  (cytosol)
   Genes: ALJNPMLL_04711
   Rhea 13073

3. guanine deaminase, EC 3.5.4.3
   guanine + H2O + hydron => ammonium + 7H-xanthine  (cytosol)
   Genes: ALJNPMLL_00950

Genes: ALJNPMLL_00950, ALJNPMLL_04711

Subsystem: Purine metabolism